Pyruvate metabolism in Zymoseptoria tritici
Subsystem of Zymoseptoria_tritici_st99ch_3d1_gca_900184105.ST99CH_3D1-O--79.24207427904297 (icakin/zt-temperature-prothioconazole), a genome-scale metabolic model of Zymoseptoria tritici. It holds 7 reactions and 2 genes.
The model file names no subsystems; reactions are grouped by the subsystem or pathway that their identifiers have in BiGG, VMH, KEGG or MetaCyc, so a group may be only a fragment of its pathway.

- H+ + NADH(2-) + pyruvate → (R)-lactate + NAD(1-) in the peroxisome. (R)-Lactate:NAD+ oxidoreductase (1.1.1.28), no gene assigned.
- (S)-malate + NADP(3-) → CO2 + NADPH(4-) + pyruvate in the mitochondrion. (S)-Malate:NADP+ oxidoreductase(oxaloacetate-decarboxylating) (1.1.1.40) (EC 1.1.1.38), encoded by SMR59999.
- acetyl phosphate(2-) + H2O → acetate + H+ + phosphate in the cytosol. Acetyl phosphate phosphohydrolase (3.6.1.7), encoded by SMR56030.
- CO2 + phosphonatoenolpyruvate + phosphate → oxaloacetate(2-) + diphosphate(3-) in the cytosol. diphosphate:oxaloacetate carboxy-lyase (transphosphorylating phosphoenolpyruvate-forming)  (4.1.1.38), no gene assigned.
- H+ + NADPH(4-) + oxaloacetate(2-) → (S)-malate + NADP(3-) in the cytosol. (S)-malate:NADP+ oxidoreductase (1.1.1.82), no gene assigned.
- (S)-malate + NADP(3-) → CO2 + NADPH(4-) + pyruvate in the cytosol. (S)-Malate:NADP+ oxidoreductase(oxaloacetate-decarboxylating) (1.1.1.40) (EC 1.1.1.38), encoded by SMR59999.
- (S)-lactate ⇌ (R)-lactate in the cytosol. lactate racemase (5.1.2.1), no gene assigned.

Genes: SMR59999, SMR56030